Organism: Homo sapiens
Category: Metabolite Pathway / Metabolic

## Steps
1. NADH + Dihydroxyacetone phosphate + Hydrogen Ion => NAD + Glycerol 3-phosphate; catalysed by Glycerol-3-phosphate dehydrogenase [NAD(+)], cytoplasmic (GPD1)
2. Glycerol 3-phosphate + Adrenoyl-CoA => Coenzyme A + LPA(22:4(7Z,10Z,13Z,16Z)/0:0); catalysed by Glycerol-3-phosphate acyltransferase 1, mitochondrial (GPAM)
3. Osbondoyl-CoA + LPA(22:4(7Z,10Z,13Z,16Z)/0:0) => Coenzyme A + PA(22:4(7Z,10Z,13Z,16Z)/22:5(4Z,7Z,10Z,13Z,16Z)); catalysed by 1-acyl-sn-glycerol-3-phosphate acyltransferase alpha (AGPAT1)
4. Water + PA(22:4(7Z,10Z,13Z,16Z)/22:5(4Z,7Z,10Z,13Z,16Z)) => DG(22:4(7Z,10Z,13Z,16Z)/22:5(4Z,7Z,10Z,13Z,16Z)/0:0) + Phosphate; catalysed by Phosphatidate phosphatase LPIN1 (LPIN1)
5. DG(22:4(7Z,10Z,13Z,16Z)/22:5(4Z,7Z,10Z,13Z,16Z)/0:0) + Docosahexaenoyl-CoA => Coenzyme A + TG(22:4(7Z,10Z,13Z,16Z)/22:5(4Z,7Z,10Z,13Z,16Z)/22:6(4Z,7Z,10Z,13Z,16Z,19Z)); catalysed by Diacylglycerol O-acyltransferase 1 (DGAT1)

## Linked pathways
Glycolysis via Dihydroxyacetone phosphate

## Proteins
Glycerol-3-phosphate acyltransferase 1, mitochondrial (GPAM, Q9HCL2); Glycerol-3-phosphate dehydrogenase [NAD(+)], cytoplasmic (GPD1, P21695); 1-acyl-sn-glycerol-3-phosphate acyltransferase alpha (AGPAT1, Q99943); Diacylglycerol O-acyltransferase 1 (DGAT1, O75907); Phosphatidate phosphatase LPIN1 (LPIN1, Q14693)

## Metabolites
Adrenoyl-CoA; Coenzyme A; DG(22:4(7Z,10Z,13Z,16Z)/22:5(4Z,7Z,10Z,13Z,16Z)/0:0); Dihydroxyacetone phosphate; Docosahexaenoyl-CoA; Glycerol 3-phosphate; Hydrogen Ion; LPA(22:4(7Z,10Z,13Z,16Z)/0:0); NAD; NADH; Osbondoyl-CoA; PA(22:4(7Z,10Z,13Z,16Z)/22:5(4Z,7Z,10Z,13Z,16Z)); Phosphate; TG(22:4(7Z,10Z,13Z,16Z)/22:5(4Z,7Z,10Z,13Z,16Z)/22:6(4Z,7Z,10Z,13Z,16Z,19Z)); Water

## Description
A triglyceride (TG, triacylglycerol, TAG, or triacylglyceride) is an ester derived from glycerol and three fatty acids. Triglycerides are the main constituents of body fat in humans and other animals, as well as vegetable fat. They are also present in the blood to enable the bidirectional transference of adipose fat and blood glucose from the liver, and are a major component of human skin oils. (Wikipedia) De novo biosynthesis of triglycerides is also known as the phosphatidic acid pathway, and it is mainly associated with the liver and adipose tissue. All membrane-localized enzymes are coloured dark green in the image. First, dihydroxyacetone phosphate (or glycerone phosphate) from glycolysis is used by the cytosolic enzyme glycerol-3-phosphate dehydrogenase [NAD(+)] to synthesize sn-glycerol 3-phosphate. Second, the mitochondrial outer membrane enzyme glycerol-3-phosphate acyltransferase esterifies an acyl-group to the sn-1 position of sn-glycerol 3-phosphate to form 1-acyl-sn-glycerol 3-phosphate (lysophosphatidic acid or LPA). The next three steps are localized to the endoplasmic reticulum membrane. The enzyme 1-acyl-sn-glycerol-3-phosphate acyltransferase converts LPA into phosphatidic acid (1,2-diacyl-sn-glycerol 3-phosphate) by esterifying an acyl-group to the sn-2 position of the glycerol backbone. Next, magnesium-dependent phosphatidate phosphatase catalyzes the conversion of phosphatidic acid into diacylglycerol. Last, the enzyme diacylglycerol O-acyltransferase synthesizes triacylglycerol from diacylglycerol and a fatty acyl-CoA.

## References
PMID 18238778, PMID 21873652, PMID 16214399, PMID 8944226, PMID 24549054, PMID 7772607, PMID 14702039, PMID 17974005

Pathway: De Novo Triacylglycerol Biosynthesis TG(22:4(7Z,10Z,13Z,16Z)/22:5(4Z,7Z,10Z,13Z,16Z)/22:6(4Z,7Z,10Z,13Z,16Z,19Z)) (SMP0025387, PW026262)